Folate biosynthesis in alpha proteobacterium HIMB5
Subsystem of KBase model GCF_000299095.1, a genome-scale metabolic model of alpha proteobacterium HIMB5. It holds 12 reactions and 7 genes.
The model file names no subsystems; reactions are grouped by the subsystem or pathway that their identifiers have in BiGG, VMH, KEGG or MetaCyc, so a group may be only a fragment of its pathway.

reaction | equation | compartment | EC | gene rule | PMID
chorismate:L-glutamine aminotransferase | L-Glutamine + Chorismate ⇌ L-Glutamate + ADC | cytosol | 2.6.1.85 | HIMB5_RS02405 or HIMB5_RS02835 | -
7,8-dihydropteroate:L-glutamate ligase (ADP-forming) | ATP + L-Glutamate + Dihydropteroate → ADP + Phosphate + H+ + Dihydrofolate | cytosol | 6.3.2.12, 6.3.2.17 | HIMB5_RS05775 | -
Tetrahydrofolate:L-glutamate gamma-ligase (ADP-forming) | ATP + L-Glutamate + Tetrahydrofolate → ADP + Phosphate + H+ + THF-L-glutamate | cytosol | 6.3.2.17 | HIMB5_RS05775 | -
4-amino-4-deoxychorismate pyruvate-lyase | ADC → Pyruvate + H+ + ABEE | cytosol | 4.1.3.38 | HIMB5_RS02410 | -
2-amino-4-hydroxy-6-hydroxymethyl-7,8-dihydropteridine:4-aminobenzoate 2-amino-4-hydroxydihydropteridine-6-methenyltransferase | ABEE + 6-hydroxymethyl dihydropterin → H2O + Dihydropteroate | cytosol | 2.5.1.15 | - | -
GTP 8,9-hydrolase | H2O + GTP → Formamidopyrimidine nucleoside triphosphate | cytosol | 3.5.4.16 | HIMB5_RS04350 | -
formamidopyrimidine nucleoside triphosphate amidohydrolase | H2O + Formamidopyrimidine nucleoside triphosphate ⇌ Formate + H+ + 2,5-Diaminopyrimidine nucleoside triphosphate | cytosol | 3.5.4.16 | HIMB5_RS04350 | -
2,5-Diaminopyrimidine nucleoside triphosphate mutase | 2,5-Diaminopyrimidine nucleoside triphosphate ⇌ 2,5-Diamino-6-(5'-triphosphoryl-3',4'-trihydroxy-2'-oxopentyl)- amino-4-oxopyrimidine | cytosol | 3.5.4.16 | HIMB5_RS04350 | -
2-Amino-4-hydroxy-6-(erythro-1,2,3-trihydroxypropyl) dihydropteridine triphosphate hydrolase | 2,5-Diamino-6-(5'-triphosphoryl-3',4'-trihydroxy-2'-oxopentyl)- amino-4-oxopyrimidine → H2O + 7,8-Dihydroneopterin 3'-triphosphate | cytosol | 3.5.4.16 | HIMB5_RS04350 | -
2-Amino-4-hydroxy-6-(erythro-1,2,3-trihydroxypropyl) dihydropteridine triphosphate phosphohydrolase (alkaline optimum) | 3 H2O + 7,8-Dihydroneopterin 3'-triphosphate → 3 Phosphate + 3 H+ + Dihydroneopterin | cytosol | 3.1.3.1 | - | -
2-amino-4-hydroxy-6-(D-erythro-1,2,3-trihydroxypropyl)-7,8-dihydropteridine glycolaldehyde-lyase | Dihydroneopterin ⇌ Glycolaldehyde + 6-hydroxymethyl dihydropterin | cytosol | 4.1.2.25 | HIMB5_RS00840 | -
ATP:2-amino-4-hydroxy-6-hydroxymethyl-7,8-dihydropteridine 6'-pyrophosphotransferase | ATP + 6-hydroxymethyl dihydropterin ⇌ AMP + H+ + 2-Amino-4-hydroxy-6-hydroxymethyl-7-8-dihydropteridinediphosphate | cytosol | 2.7.6.3 | HIMB5_RS03505 | -

Genes: HIMB5_RS00840, HIMB5_RS04350, HIMB5_RS03505, HIMB5_RS02410, HIMB5_RS02405, HIMB5_RS02835, HIMB5_RS05775